Core_model_1_0_0_alpha (Subasree514/Flux_Simulations): violaxanthin, antheraxanthin and zeaxanthin interconversion
Organism: an organism or community that the file does not name
4 reactions.

1. RXN-7978:NIL, EC 1.14.13.90
   zeaxanthin + 2 H+ + 2 Reduced_ferredoxins + OXYGEN-MOLECULE → H2O + 2 Oxidized_ferredoxins + antheraxanthin  (plastid)

2. RXN-7979:NIL, EC 1.14.13.90
   2 H+ + OXYGEN-MOLECULE + antheraxanthin + 2 Reduced_ferredoxins → H2O + violaxanthin + 2 Oxidized_ferredoxins  (plastid)

3. RXN-7984:NIL, EC 1.10.99.3
   L-Ascorbate + violaxanthin → L-DEHYDRO-ASCORBATE + H2O + antheraxanthin  (plastid)

4. RXN-7985:NIL, EC 1.10.99.3
   L-Ascorbate + antheraxanthin → L-DEHYDRO-ASCORBATE + zeaxanthin + H2O  (plastid)